One subsystem of Pseudomonas_aeruginosa_RMI_SEED_model (liaochen1988/Source_code_for_Pseudomonas_Metabolomics_Paper), a genome-scale metabolic model of Pseudomonas aeruginosa: 10 reactions and 10 genes.
The model file names no subsystems; reactions are grouped by the subsystem or pathway that their identifiers have in BiGG, VMH, KEGG or MetaCyc, so a group may be only a fragment of its pathway.

- CDP-glucose -> H2O + CDP-4-dehydro-6-deoxy-D-glucose in the cytosol_0. CDPglucose 4,6-hydro-lyase (EC 4.2.1.45), encoded by fig|287.6626.peg.6005.
- H2O + N-Acetyl-D-glucosamine 6-phosphate <-> Acetate + D-Glucosamine phosphate in the cytosol_0. N-Acetyl-D-glucosamine-6-phosphate amidohydrolase (EC 3.5.1.25), encoded by fig|287.6626.peg.1294.
- H2O + D-Glucosamine phosphate -> NH3 + D-fructose-6-phosphate in the cytosol_0. D glucosamine 6 phosphate aminohydrolase ketol isomerizing (EC 3.5.99.6), encoded by fig|287.6626.peg.1293.
- D-Glucosamine1-phosphate <-> D-Glucosamine phosphate in the cytosol_0. D-Glucosamine 1-phosphate 1,6-phosphomutase (EC 5.4.2.10), encoded by fig|287.6626.peg.5639.
- N-Acetyl-D-glucosamine 6-phosphate <-> N-Acetylmannosamine 6-phosphate in the cytosol_0. N-Acetyl-D-glucosamine 6-phosphate 2-epimerase (EC 5.1.3.9), encoded by fig|287.6626.peg.4889.
- NADP + UDP-MurNAc <-> NADPH + H+ + UDP-N-acetylglucosamine enolpyruvate in the cytosol_0. UDP-N-acetylmuramate:NADP+ oxidoreductase (EC 1.1.1.158, 1.3.1.98), encoded by fig|287.6626.peg.2160.
- UDP-N-acetylglucosamine + Phosphoenolpyruvate <-> Phosphate + UDP-N-acetylglucosamine enolpyruvate in the cytosol_0. Phosphoenolpyruvate UDP N acetyl D glucosamine 1 carboxyvinyl transferase (EC 2.5.1.7), encoded by fig|287.6626.peg.3441.
- Acetyl-CoA + D-Glucosamine1-phosphate -> CoA + H+ + N-Acetyl-D-glucosamine1-phosphate in the cytosol_0. Acetyl-CoA:D-glucosamine-1-phosphate N-acetyltransferase (EC 2.3.1.157), encoded by fig|287.6626.peg.6489 and fig|287.6626.peg.6489.
- UTP + N-Acetyl-D-glucosamine1-phosphate <-> PPi + UDP-N-acetylglucosamine in the cytosol_0. UTP:N-acetyl-alpha-D-glucosamine-1-phosphate uridylyltransferase (EC 2.7.7.23), encoded by fig|287.6626.peg.6489 and fig|287.6626.peg.6489.
- UDP-N-acetylglucosamine <-> UDP-N-acetyl-D-galactosamine in the cytosol_0. UDP-N-acetyl-D-glucosamine 4-epimerase (EC 5.1.3.2, 5.1.3.7), encoded by fig|287.6626.peg.1987 or fig|287.6626.peg.970.

Subsystem: Amino sugar and nucleotide sugar metabolism